Vitamin B6 Metabolism (SMP0508558, PW534947)

Organism: Pseudomonas fluorescens Pf0-1
Category: Metabolite Pathway / Metabolic
Propagated by homology from SMP0000910

Description
Vitamin B6 metabolism in bacteria involves the biosynthesis and utilization of various forms of Vitamin B6, primarily pyridoxal 5'-phosphate (PLP), the active form of the vitamin. Bacteria can synthesize Vitamin B6 through two main pathways: the de novo DXP-independent pathway (pyridoxal phosphate biosynthesis I) and the DXP-dependent pathway. In the de novo pathway, key enzymes like Pdx1 and Pdx2 convert intermediates into pyridoxine 5'-phosphate (PNP), which is then oxidized to PLP by the enzyme pyridoxine phosphate oxidase (PdxH). PLP acts as a cofactor for various enzymes involved in amino acid metabolism, including transaminases, decarboxylases, and racemases.Bacteria rely on PLP for critical cellular processes, including amino acid metabolism, stress response, and protection against oxidative damage.